# Phosphatidylethanolamine Biosynthesis PE(18:0/20:4(5Z,8Z,11Z,14Z)-OH(16R)) (SMP0127245)

Organism: Homo sapiens
Category: Metabolite Pathway / Metabolic

## Summary
Phosphatidylethanolamines (PE) are a class of phospholipids that incorporate a phosphoric acid headgroup into a diacylglycerol backbone. They are the second most abundant phospholipid in eukaryotic cell membranes, and contrary to phosphatidylcholine, it is concentrated with phosphatidylserine in the cell membrane's inner leaflet. In Homo sapiens, there exist two phosphatidylethanolamine biosynthesis pathways. In the visualization, all enzymes that are dark green in colour are membrane-localized. The first pathway synthesizes phosphatidylethanolamine from ethanolamine via the Kennedy pathway. First, the cytosol-localized enzyme choline/ethanolamine kinase catalyzes the conversion of choline into phosphocholine. Second, choline-phosphate cytidylyltransferase, localized to the endoplasmic reticulum membrane, catalyzes the conversion of phosphocholine to CDP-choline. Last, choline/ethanolaminephosphotransferase catalyzes phosphatidylcholine biosynthesis from CDP-choline. It requires either magnesium or manganese ions as cofactors. Phosphatidylethanolamine is also synthesized from phosphatidylserine at the mitochondrial inner membrane by phosphatidylserine decarboxylase. Phosphatidylserine, itself, is synthesized using a base-exchange reaction with phosphatidylcholine. This reaction is catalyzed by phosphatidylserine synthase which is located in the endoplasmic reticulum membrane.

## Reactions among these elements
1. Ethanolamine + Adenosine triphosphate => O-Phosphoethanolamine + Adenosine diphosphate + Hydrogen Ion; catalyst: Choline/ethanolamine kinase (CHKA)
2. Cytidine triphosphate + O-Phosphoethanolamine => Pyrophosphate + CDP-ethanolamine; catalyst: Ethanolamine-phosphate cytidylyltransferase (PCYT2)

## Proteins
Choline/ethanolamine kinase (CHKB, Q9Y259); Ethanolamine-phosphate cytidylyltransferase (PCYT2, Q99447); PhosphatidylSerine SYnthase; Choline/EthanolaminePhosphoTransferase

## Genes in the diagram
CHKA, PTDSS1, PISD, CEPT1

## Metabolites
Adenosine diphosphate; Adenosine triphosphate; Carbon dioxide; CDP-ethanolamine; Choline; Cytidine monophosphate; Cytidine triphosphate; Ethanolamine; Hydrogen Ion; L-Serine; O-Phosphoethanolamine; Phosphatidylcholine; Pyrophosphate

## References
PMID 22791820, PMID 10893425, PMID 19915674, PMID 1618328, PMID 16554811, PMID 15489334, PMID 9083101, PMID 14702039